AGORA2 Acinetobacter calcoaceticus ANC 3811: Glutamate metabolism
Organism: Acinetobacter calcoaceticus ANC 3811
13 reactions and 17 genes.

1. D-Glutamate hydro-lyase (cyclizing)
   D-Glutamate <=> 5-Oxo-D-proline + H2O  (cytosol)
   Genes: F935_RS03090 or WP_003650703.1

2. glutamate racemase, EC 5.1.1.3
   D-Glutamate <=> L-glutamate  (cytosol)
   Genes: 1217690.3.2679.peg or 1217690.3.3144.peg

3. L-Alanine Transaminase, EC 2.6.1.2
   2-Oxoglutarate + L-alanine <=> L-glutamate + Pyruvate  (cytosol)
   Genes: 1217690.3.409.peg

4. ATP:L-glutamate 1-phosphotransferase
   ATP + L-glutamate + H+ <=> ADP + L-Glutamyl 1-phosphate  (cytosol)
   Genes: WP_016138321.1 or F935_RS07280

5. Glutamine Synthetase, EC 6.3.1.2
   ATP + L-glutamate + Ammonium => ADP + L-glutamine + H+ + phosphate  (cytosol)
   Genes: 1217690.3.529_18.peg

6. glutaminase, EC 1.4.1.13, 1.4.7.1, 3.5.1.2, 3.5.1.38, 4.3.3.6, 6.3.4.2, 6.3.5.2, 6.3.5.4, 6.3.5.5
   L-glutamine + H2O => L-glutamate + Ammonium  (cytosol)
   Genes: 1217690.3.2148.peg

7. glutamate dehydrogenase (NAD), EC 1.4.1.4
   L-glutamate + H2O + NAD+ => 2-Oxoglutarate + H+ + NADH + Ammonium  (cytosol)
   Genes: 1217690.3.3428.peg

8. 4-aminobutyrate transaminase, EC 2.6.1.19
   4-Aminobutanoate + 2-Oxoglutarate => L-glutamate + Succinic semialdehyde  (cytosol)
   Genes: F935_RS16405

9. glutamate dehydrogenase (NADP), EC 1.4.1.4
   L-glutamate + H2O + NADP+ <=> 2-Oxoglutarate + H+ + NADPH + Ammonium  (cytosol)
   Genes: 1217690.3.2077_8.peg or 1217690.3.3428.peg

10. L-Glutamate:NADP+ oxidoreductase (transaminating), EC 1.4.1.13
   2 L-glutamate + NADP+ <=> 2-Oxoglutarate + L-glutamine + H+ + NADPH  (cytosol)
   Genes: F935_RS16905 and F935_RS16900

11. glutamate synthase (NADH2), EC 1.4.1.13
   2-Oxoglutarate + L-glutamine + H+ + NADH => 2 L-glutamate + NAD+  (cytosol)
   Genes: 1217690.3.3356_1.peg or 1217690.3.3357_2.peg

12. 1-pyrroline-5-carboxylate dehydrogenase, EC 1.5.1.12
   1-Pyrroline-5-carboxylate + 2 H2O + NAD+ => L-glutamate + H+ + NADH  (cytosol)
   Genes: F935_RS07360

13. 1-pyrroline-5-carboxylate dehydrogenase, EC 1.5.1.12
   L-Glutamate 5-semialdehyde + H2O + NAD+ => L-glutamate + 2 H+ + NADH  (cytosol)
   Genes: F935_RS07360

Genes: F935_RS16405, 1217690.3.409.peg, WP_016138321.1, F935_RS07280, 1217690.3.529_18.peg, 1217690.3.3428.peg, 1217690.3.2077_8.peg, F935_RS03090, WP_003650703.1, 1217690.3.2148.peg, F935_RS16905, F935_RS16900, 1217690.3.2679.peg, 1217690.3.3144.peg, 1217690.3.3356_1.peg, 1217690.3.3357_2.peg, F935_RS07360